Cardiolipin Biosynthesis CL(i-13:0/i-16:0/i-19:0/i-13:0) (SMP0058426, PW059351)

Organism: Homo sapiens
Category: Disease

Summary:
Cardiolipin (CL) is an important component of the inner mitochondrial membrane where it constitutes about 20% of the total lipid composition. It is essential for the optimal function of numerous enzymes that are involved in mitochondrial energy metabolism. (Wikipedia) Cardiolipin biosynthesis occurs mainly in the mitochondria, but there also exists an alternative synthesis route for CDP-diacylglycerol that takes place in the endoplasmic reticulum. This second route may supplement this pathway. All membrane-localized enzymes are coloured dark green in the image. First, dihydroxyacetone phosphate (or glycerone phosphate) from glycolysis is used by the cytosolic enzyme glycerol-3-phosphate dehydrogenase [NAD(+)] to synthesize sn-glycerol 3-phosphate. Second, the mitochondrial outer membrane enzyme glycerol-3-phosphate acyltransferase esterifies an acyl-group to the sn-1 position of sn-glycerol 3-phosphate to form 1-acyl-sn-glycerol 3-phosphate (lysophosphatidic acid or LPA). Third, the enzyme 1-acyl-sn-glycerol-3-phosphate acyltransferase converts LPA into phosphatidic acid (PA or 1,2-diacyl-sn-glycerol 3-phosphate) by esterifying an acyl-group to the sn-2 position of the glycerol backbone. PA is then transferred to the inner mitochondrial membrane to continue cardiolipin synthesis. Fourth, magnesium-dependent phosphatidate cytidylyltransferase catalyzes the conversion of PA into CDP-diacylglycerol. Fifth, CDP-diacylglycerol--glycerol-3-phosphate 3-phosphatidyltransferase synthesizes phosphatidylglycerophosphate (PGP). Sixth, phosphatidylglycerophosphatase and protein-tyrosine phosphatase dephosphorylates PGP to form phosphatidylglycerol (PG). Last, cardiolipin synthase catalyzes the synthesis of cardiolipin by transferring a phosphatidyl group from a second CDP-diacylglycerol to PG. It requires a divalent metal cation cofactor. Newly synthesized cardiolipins undergo remodeling, a process carried out by the enzyme tafazzin. A mutated tafazzin gene disrupts this post-synthetic remodeling and causes Barth syndrome (BTHS), an X-linked human disease (PMID: 16973164). BTHS patients seem to lack acyl specificity and consequently, many potential cardiolipin species can exist (PMID: 16226238).

Proteins:
Phosphatidate cytidylyltransferase 2 (CDS2, O95674); Cardiolipin synthase (CRLS1, Q9UJA2); CDP-diacylglycerol--glycerol-3-phosphate 3-phosphatidyltransferase, mitochondrial (PGS1, Q32NB8); Glycerol-3-phosphate acyltransferase 1, mitochondrial (GPAM, Q9HCL2); Glycerol-3-phosphate dehydrogenase [NAD(+)], cytoplasmic (GPD1, P21695); Phosphatidylglycerophosphatase and protein-tyrosine phosphatase 1 (PTPMT1, Q8WUK0); 1-acyl-sn-glycerol-3-phosphate acyltransferase epsilon (AGPAT5, Q9NUQ2)

Metabolites:
CDP-DG(i-13:0/i-16:0); CDP-DG(i-19:0/i-13:0); CL(i-13:0/i-16:0/i-19:0/i-13:0); Coenzyme A; Cytidine monophosphate; Cytidine triphosphate; Dihydroxyacetone phosphate; Glycerol 3-phosphate; Hydrogen Ion; Isohexadecanoyl-CoA; Isotridecanoyl-CoA; LPA(i-13:0/0:0); NAD; NADH; PA(i-13:0/i-16:0); PG(i-13:0/i-16:0); PGP(i-13:0/i-16:0); Phosphate; Pyrophosphate; Water

Reactions and transport:
1. NADH + Dihydroxyacetone phosphate + Hydrogen Ion => NAD + Glycerol 3-phosphate; enzyme: Glycerol-3-phosphate dehydrogenase [NAD(+)], cytoplasmic (GPD1)
2. Isotridecanoyl-CoA + Glycerol 3-phosphate => Coenzyme A + LPA(i-13:0/0:0); enzyme: Glycerol-3-phosphate acyltransferase 1, mitochondrial (GPAM)
3. LPA(i-13:0/0:0) + Isohexadecanoyl-CoA => Coenzyme A + PA(i-13:0/i-16:0); enzyme: 1-acyl-sn-glycerol-3-phosphate acyltransferase epsilon (AGPAT5)
4. PA(i-13:0/i-16:0) + Cytidine triphosphate => CDP-DG(i-13:0/i-16:0) + Pyrophosphate; enzyme: Phosphatidate cytidylyltransferase 2 (CDS2); EC 2.7.7.41
5. CDP-DG(i-13:0/i-16:0) + Glycerol 3-phosphate => Cytidine monophosphate + PGP(i-13:0/i-16:0); enzyme: CDP-diacylglycerol--glycerol-3-phosphate 3-phosphatidyltransferase, mitochondrial (PGS1); EC 2.7.8.5
6. Water + PGP(i-13:0/i-16:0) => PG(i-13:0/i-16:0) + Phosphate; enzyme: Phosphatidylglycerophosphatase and protein-tyrosine phosphatase 1 (PTPMT1)
7. PG(i-13:0/i-16:0) + CDP-DG(i-19:0/i-13:0) => Cytidine monophosphate + CL(i-13:0/i-16:0/i-19:0/i-13:0); enzyme: Cardiolipin synthase (CRLS1)

Linked pathways:
Glycolysis via Dihydroxyacetone phosphate

References:
PMID 16678169, PMID 21173190, PMID 22409430, PMID 18238778, PMID 16460752, PMID 24549054, PMID 7772607, PMID 14702039, PMID 17974005